Glutathione metabolism in Homo sapiens
Subsystem of biomass (sysbiolux/ISB705MetabolicNetworkModeling), a genome-scale metabolic model of Homo sapiens. It holds 12 reactions and 24 genes.

1. "Glutathione Peroxidase, Extracellular" (GTHPe), EC 1.11.1.9
   2 Glutathione + Hydrogen peroxide -> 2 H2O + Oxidized glutathione  (extracellular space)
   Genes: GPX3 or GPX6 or GPX7 or GPX2 or GPX1
   KEGG R00274; MetaNetX MNXR100446

2. "Glutathione Peroxidase, Mitochondria" (GTHPm), EC 1.11.1.9
   Hydrogen peroxide + 2 Glutathione -> 2 H2O + Oxidized glutathione  (mitochondrion)
   Genes: PRDX3 or PRDX3 or GPX4 or GPX1
   KEGG R00274; MetaNetX MNXR100446

3. Glutathione:NAD+ Oxidoreductase (r0022), EC 1.8.1.7
   NAD + 2 Glutathione <-> Hydrogen Ion + NADH + Oxidized glutathione  (mitochondrion)
   Genes: GSR

4. Gamma-Glutamyltranspeptidase (r0130), EC 3.4.11.4
   H2O + Glutathione <-> Cysteinylglycine + L-Glutamic acid  (extracellular space)
   Genes: (GGT5 or GGT1 or GGTLC1 or GGT2P or LOC102724197 or GGT7 or GGT6) or ((GGT5 or GGT1 or GGTLC1 or GGT2P or LOC102724197 or GGT7 or GGT6) and GGTLC2)

5. Gamma-Glutamylcysteine Synthetase (GLUCYS), EC 6.3.2.2
   L-Glutamic acid + ATP + L-Cysteine -> Hydrogen Ion + ADP + Phosphate + gamma-Glutamylcysteine  (cytosol)
   Genes: GCLC and GCLM
   KEGG R00894; MetaNetX MNXR100074

6. Glutathione Synthetase (GTHS), EC 6.3.2.3
   ATP + Glycine + gamma-Glutamylcysteine -> Hydrogen Ion + ADP + Phosphate + Glutathione  (cytosol)
   Genes: GSS
   KEGG R00497; MetaNetX MNXR100450

7. Glutathione Peroxidase (GTHP), EC 1.11.1.9
   Hydrogen peroxide + 2 Glutathione -> 2 H2O + Oxidized glutathione  (cytosol)
   Genes: PRDX2 or PRDX1 or GPX2 or GPX1 or PRDX1 or GPX1 or PRDX1 or PRDX2 or GPX4 or PRDX2
   MetaNetX MNXR2828

8. Glutathione:NAD+ Oxidoreductase (r0021), EC 1.8.1.7
   NAD + 2 Glutathione <-> Hydrogen Ion + NADH + Oxidized glutathione  (cytosol)
   Genes: GSR

9. Gamma-Glutamyltranspeptidase (r0129), EC 3.4.11.4
   H2O + Glutathione <-> L-Glutamic acid + Cysteinylglycine  (cytosol)
   Genes: (GGT5 or GGT1 or GGTLC1 or GGT2P or LOC102724197 or GGT7 or GGT6) or ((GGT5 or GGT1 or GGTLC1 or GGT2P or LOC102724197 or GGT7 or GGT6) and GGTLC2)

10. Alanyl Aminopeptidase (Cys-Gly) (AMPTASECG), EC 3.4.11.1, 3.4.11.2, 3.4.11.23, 3.4.13.-, 3.4.13.18
   H2O + Cysteinylglycine -> L-Cysteine + Glycine  (cytosol)
   Genes: ANPEP
   KEGG R00899; MetaNetX MNXR95828

11. (5-L-Glutamyl)-L-Amino-Acid 5-Glutamyltransferase (Cyclizing) (r0568), EC 2.3.2.4
   gamma-Glutamylcysteine -> L-Cysteine + Pyroglutamic acid  (cytosol)
   Genes: GGCT
   KEGG R02743; MetaNetX MNXR105350

12. 5-Oxoproline Amidohydrolase (ATP-Hydrolysing) (Ir) (OPAHir), EC 3.5.2.9
   2 H2O + ATP + Pyroglutamic acid -> Hydrogen Ion + L-Glutamic acid + ADP + Phosphate  (cytosol)
   Genes: OPLAH
   MetaNetX MNXR33124

Genes: GCLC, GCLM, PRDX2, PRDX1, GPX2, GPX1, GPX4, GPX3, GPX6, GPX7, PRDX3, GSS, OPLAH, GSR, GGT5, GGT1, GGTLC1, GGT2P, LOC102724197, GGT7, GGT6, GGTLC2, GGCT, ANPEP